One subsystem of Geobacter sulfurreducens PCA SEED model (ModelSEED/ProjectNotebooks), a genome-scale metabolic model of Geobacter sulfurreducens PCA: 4 reactions and 5 genes.

1. L-Leucine:2-oxoglutarate aminotransferase, EC 2.6.1.6
   2-Oxoglutarate + L-Leucine ⇌ L-Glutamate + 4MOP  (cytosol)
   Genes: peg.651

2. rxn07432, EC 1.2.4.4
   TPP + H+ + 4MOP → CO2 + 3-Methyl-1-hydroxybutyl-TPP  (cytosol)
   Genes: (peg.2637 and peg.2638) or (peg.2999)

3. rxn07433, EC 1.2.4.4
   Lipoamide + 3-Methyl-1-hydroxybutyl-TPP ⇌ TPP + S-(3-Methylbutanoyl)-dihydrolipoamide-E  (cytosol)
   Genes: (peg.2637 and peg.2638) or (peg.2999)

4. 3-methylbutanoyl-CoA:enzyme N6-(dihydrolipoyl)lysine, EC 2.3.1.168
   Dihydrolipoamide + Isovaleryl-CoA ⇌ CoA + S-(3-Methylbutanoyl)-dihydrolipoamide-E  (cytosol)
   Genes: peg.2639

Genes: peg.2637, peg.2638, peg.2999, peg.651, peg.2639

Subsystem: Leucine Degradation and HMG-CoA Metabolism